SRR9206390.asm1 (Gibbons-Lab/2021_microbiome_course_data): Methionine Metabolism
Organism: an organism or community that the file does not name
26 reactions and 19 genes.
The model file names no subsystems; reactions are grouped by the subsystem or pathway that their identifiers have in BiGG, VMH, KEGG or MetaCyc, so a group may be only a fragment of its pathway.

reaction | equation | compartment | EC | gene rule | PMID
Acireductone dioxygenase | 1,2-Dihydroxy-5-(methylthio)pent-1-en-3-one + O2 => 4-Methylthio-2-oxobutanoate + Formate + H+ | cytosol | 1.13.11.54 | - | -
Methionine transaminase | 4-Methylthio-2-oxobutanoate + L-Glutamate <=> 2-Oxoglutarate + H+ + L-Methionine | cytosol | 2.6.1.5, 2.6.1.57 | k141_36_217 | -
Methionine adenosyltransferase | ATP + H2O + L-Methionine => S-Adenosyl-L-methionine + Phosphate + Diphosphate | cytosol | 2.5.1.6 | k141_18_48 | -
Homocysteine S-methyltransferase | S-Adenosyl-L-methionine + L-Homocysteine => S-Adenosyl-L-homocysteine + H+ + L-Methionine | cytosol | 2.1.1.10 | k141_25_70 or k141_64_245 | -
S-adenosylhomocysteine nucleosidase | S-Adenosyl-L-homocysteine + H2O => Adenine + S-Ribosyl-L-homocysteine | cytosol | 3.2.2.9 | k141_25_84 | -
Adenosylhomocysteinase | S-Adenosyl-L-homocysteine + H2O <=> Adenosine + L-Homocysteine | cytosol | 3.3.1.1 | k141_56_55 | -
Cystathionine beta synthase | L-Homocysteine + L-Serine => L-Cystathionine + H2O | cytosol | 4.2.1.22 | k141_17_20 or k141_62_39 | -
Cystathionine g lyase | L-Cystathionine + H2O => 2-Oxobutanoate + L-Cysteine + Ammonium | cytosol | 4.4.1.1 | k141_17_258 or k141_23_312 or k141_43_166 | -
Metb1 (rev) | O Acetyl L homoserine + L-Cysteine <=> Acetate + L-Cystathionine + H+ | cytosol | 2.5.1.48 | k141_17_258 | -
HCYSS2 | Acetate + H+ + L-Homocysteine + Sulfite + Oxidized thioredoxin => O Acetyl L homoserine + Reduced thioredoxin + Thiosulfate | cytosol | - | k141_17_258 | -
O acetylhomoserine  thiol  lyase | O Acetyl L homoserine + Methanethiol => Acetate + H+ + L-Methionine | cytosol | 2.5.1.49 | k141_17_258 or (k141_17_20 and k141_23_312) | -
Methionine g lyase | H2O + L-Methionine => 2-Oxobutanoate + Methanethiol + Ammonium | cytosol | 4.4.1.11 | k141_17_258 or k141_23_312 | -
Methionine oxidation (spontaneous) | Hydrogen peroxide + L-Methionine => H2O + L-Methionine Sulfoxide | cytosol | - | none (spontaneous) | -
L-methionine-S-oxide reductase | L-Methionine Sulfoxide + Reduced thioredoxin => H2O + L-Methionine + Oxidized thioredoxin | cytosol | 1.8.4.13, 1.8.4.14 | k141_23_288 or k141_36_124 or (k141_22_251 and k141_36_124) or (k141_22_251 and k141_64_220) or (k141_23_288 and k141_36_124) or (k141_23_288 and k141_64_220) | -
Methionine oxidation 2 (spontaneous) | Hydrogen peroxide + L-Methionine => H2O + L-methionine-R-sulfoxide | cytosol | - | none (spontaneous) | -
L-methionine-R-sulfoxide reductase | L-methionine-R-sulfoxide + Reduced thioredoxin => H2O + L-Methionine + Oxidized thioredoxin | cytosol | 1.8.4.14 | k141_23_288 or k141_36_124 or (k141_22_251 and k141_36_124) or (k141_22_251 and k141_64_220) or (k141_23_288 and k141_36_124) or (k141_23_288 and k141_64_220) | -
MS_1 | L-Homocysteine + 5 Methyltetrahydropteroyltri L glutamate C25H36N8O12 <=> Tetrahydropteroyltri L glutamate C24H34N8O12 + L-Methionine | cytosol | - | k141_21_158 | -
O acetylhomoserine  thiol  lyase | O Acetyl L homoserine + Hydrogen sulfide => Acetate + H+ + L-Homocysteine | cytosol | 2.5.1.49 | k141_17_258 or k141_23_312 | -
Methionine synthase | 5-Methyltetrahydrofolate + L-Homocysteine => H+ + L-Methionine + 5,6,7,8-Tetrahydrofolate | cytosol | 2.1.1.13 | k141_64_245 | -
O succinylhomoserine lyase  H2S | Hydrogen sulfide + O-Succinyl-L-homoserine <=> L-Homocysteine + Succinate + H+ | cytosol | 2.5.1.-, 2.5.1.48 | k141_23_312 | -
O-succinylhomoserine lyase (H2S) | Hydrogen sulfide + O-Succinyl-L-homoserine <=> H+ + L-Homocysteine + Succinate | cytosol | 2.5.1.-, 2.5.1.48 | k141_17_258 | -
Cystathionine b-lyase | L-Cystathionine + H2O => L-Homocysteine + Ammonium + Pyruvate | cytosol | 4.4.1.8 | k141_17_258 or k141_22_6 or k141_43_166 or k141_43_167 | -
O-succinylhomoserine lyase (L-cysteine) | L-Cysteine + O-Succinyl-L-homoserine => L-Cystathionine + H+ + Succinate | cytosol | 2.5.1.48 | k141_17_258 or k141_23_312 | -
Homoserine O trans acetylase | Acetyl-CoA + L-Homoserine => O Acetyl L homoserine + Coenzyme A | cytosol | 2.3.1.31 | k141_17_258 or k141_36_214 | -
Homoserine O-succinyltransferase | L-Homoserine + Succinyl-CoA => Coenzyme A + O-Succinyl-L-homoserine | cytosol | 2.3.1.46 | k141_36_214 | -
O succinylhomoserine lyase  elimination   reversible | H2O + O-Succinyl-L-homoserine => 2-Oxobutanoate + H+ + Ammonium + Succinate | cytosol | 2.5.1.48, 4.2.99.9 | k141_17_258 or k141_23_312 | -